525245.3 (emmamglass/ProbioticsAndWomensHealth): Methane metabolism
Organism: Gleimia coleocanis DSM 15436
5 reactions and 6 genes.
The model file names no subsystems; reactions are grouped by the subsystem or pathway that their identifiers have in BiGG, VMH, KEGG or MetaCyc, so a group may be only a fragment of its pathway.
The model names genes by KEGG entries, such as ard:AXF14_07810. These are probably homologs, not this organism's own genes.

reaction | equation | compartment | EC | gene rule | PMID
rxn15964_c: 5,10-methylenetetrahydromethanopterin:glycine hydroxymethyltransferase | H4MPT + L-Serine <-> 5,10-Methylenetetrahydromethanopterin + H2O + Glycine | cytosol | 2.1.2.-, 2.1.2.1 | ard:AXF14_07810 | -
rxn33750_c: Formate dehydrogenase (NADP+) | NADP + Formate -> NADPH + CO2 | cytosol | 1.17.1.10, 1.2.1.43 | gpi:GPICK_13835 | -
rxn34257_c: Phosphofructokinase | ATP + D-fructose-6-phosphate <-> D-fructose-1,6-bisphosphate + ADP + H+ | cytosol | 2.7.1.11 | soo:FBF35_08280 | -
rxn31335_c: Fructose-Bisphosphate Aldolase, Putative | Glycerone-phosphate + Glyceraldehyde3-phosphate <-> D-fructose-1,6-bisphosphate | cytosol | 4.1.2.13 | avu:BK816_07355 or air:NCTC12972_01081 | -
rxn03126_c: Coenzyme B:coenzyme M:methanophenazine oxidoreductase | CoM-S-S-CoB + Dihydromethanophenazine <-> HTP + Methanophenazine + CoM | cytosol | 1.8.98.1 | asl:Aeqsu_2744 | -